A KEGG organism pathway
Organism: Brucella suis bv. 2 PT09143 (Prokaryotes > Bacteria > Alphaproteobacteria > Brucella)
Genes are placed on KEGG's reference pathway by orthology. The organism may not use every step.

Reactions
D-Glucose 1-phosphate => UDP-glucose. UTP + D-Glucose 1-phosphate <=> Diphosphate + UDP-glucose (R00289, EC 2.7.7.9). Catalysed by UTP--glucose-1-phosphate uridylyltransferase: BSPT1_II0039.
D-Glucose 1-phosphate <=> D-Glucose 6-phosphate (R08639, EC 5.4.2.2). Catalysed by phosphoglucomutase: pgm (BSPT1_I0053).
D-Glucose 1-phosphate => CDP-glucose. CTP + D-Glucose 1-phosphate <=> Diphosphate + CDP-glucose (R00956, EC 2.7.7.33). Catalysed by glucose-1-phosphate cytidylyltransferase: BSPT1_II0395.
D-Glucose => D-Glucose 6-phosphate. ATP + D-Glucose <=> ADP + D-Glucose 6-phosphate (R00299, EC 2.7.1.2). Catalysed by glucokinase: glk (BSPT1_II1000).
D-Glucose 6-phosphate <=> D-Fructose 6-phosphate (R00771, EC 5.3.1.9). Catalysed by glucose-6-phosphate isomerase: BSPT1_I0306.
D-Fructose => D-Fructose 6-phosphate. ATP + D-Fructose <=> ADP + D-Fructose 6-phosphate (R00760, EC 2.7.1.4). Catalysed by fructokinase: frk (BSPT1_I0114).

The pathway described above: Starch and sucrose metabolism - Brucella suis bv. 2 PT09143
KEGG pathway bsup00500
Class: Metabolism > Carbohydrate metabolism
